Pathway: Lipoic acid metabolism - Chlamydia psittaci VS225
KEGG pathway cpsv00785
Organism: Chlamydia psittaci VS225 (Prokaryotes > Bacteria > Chlamydiota > Chlamydia)
The steps and any description are KEGG's general ones. This genome's genes are matched to them by orthology.
Class: Metabolism > Metabolism of cofactors and vitamins

Pyruvate oxidation, pyruvate => acetyl-CoA (module M00307, complete in this genome):
(1) Pyruvate + Thiamin diphosphate => 2-(alpha-Hydroxyethyl)thiamine diphosphate. Pyruvate + Thiamin diphosphate <=> 2-(alpha-Hydroxyethyl)thiamine diphosphate + CO2 (R00014, EC 1.2.4.1). Catalysed by pyruvate dehydrogenase E1 component subunit alpha: pdhA (B600_0555); pyruvate dehydrogenase E1 component subunit beta: pdhB (B600_0554).
(2) 2-(alpha-Hydroxyethyl)thiamine diphosphate + Enzyme N6-(lipoyl)lysine <=> [Dihydrolipoyllysine-residue acetyltransferase] S-acetyldihydrolipoyllysine + Thiamin diphosphate (R03270, EC 1.2.4.1). Catalysed by pyruvate dehydrogenase E1 component subunit alpha: pdhA; pyruvate dehydrogenase E1 component subunit beta: pdhB.
(3) [Dihydrolipoyllysine-residue acetyltransferase] S-acetyldihydrolipoyllysine => Acetyl-CoA + Enzyme N6-(dihydrolipoyl)lysine. Acetyl-CoA + Enzyme N6-(dihydrolipoyl)lysine <=> CoA + [Dihydrolipoyllysine-residue acetyltransferase] S-acetyldihydrolipoyllysine (R02569, EC 2.3.1.12). Catalysed by pyruvate dehydrogenase E2 component (dihydrolipoyllysine-residue acetyltransferase): B600_0553.
- Alternative to steps 1-3: Pyruvate => Acetyl-CoA. Pyruvate + CoA + NAD+ <=> Acetyl-CoA + CO2 + NADH + H+ (R00209, EC 1.2.1.104). Catalysed by pyruvate dehydrogenase E1 component subunit alpha: pdhA; pyruvate dehydrogenase E1 component subunit beta: pdhB; dihydrolipoyl dehydrogenase: lpdA (B600_1063); pyruvate dehydrogenase E2 component (dihydrolipoyllysine-residue acetyltransferase): B600_0553.
(4) Enzyme N6-(dihydrolipoyl)lysine <=> Enzyme N6-(lipoyl)lysine. Enzyme N6-(dihydrolipoyl)lysine + NAD+ <=> Enzyme N6-(lipoyl)lysine + NADH + H+ (R07618, EC 1.8.1.4). Catalysed by dihydrolipoyl dehydrogenase: lpdA.

Lipoic acid biosynthesis, plants and bacteria, octanoyl-ACP => dihydrolipoyl-E2/H (module M00881, partly present):
(1) Octanoyl-[acp] => [Lipoyl-carrier protein E2]-N6-octanoyl-L-lysine. Reaction R12427. No gene is listed for this step.
(2) [Lipoyl-carrier protein E2]-N6-octanoyl-L-lysine => Enzyme N6-(dihydrolipoyl)lysine. [Lipoyl-carrier protein E2]-N6-octanoyl-L-lysine + [Fe-S] cluster scaffold protein carrying a [4Fe-4S]2+ cluster + 2 S-Adenosyl-L-methionine + 2 Reduced [2Fe-2S] ferredoxin + 8 H+ <=> Enzyme N6-(dihydrolipoyl)lysine + [Fe-S] cluster scaffold protein + 2 Hydrogen sulfide + 4 Fe2+ + 2 L-Methionine + 2 5'-Deoxyadenosine + 2 Oxidized [2Fe-2S] ferredoxin (R12423, EC 2.8.1.8). Catalysed by lipoyl synthase: lipA (B600_1064).
(3) From the substrate of step 1: Octanoyl-[acp] => [Glycine cleavage system H]-N6-octanoyl-L-lysine. Reaction R12428. No gene is listed for this step.
(4) [Glycine cleavage system H]-N6-octanoyl-L-lysine => Dihydrolipoylprotein. [Glycine cleavage system H]-N6-octanoyl-L-lysine + [Fe-S] cluster scaffold protein carrying a [4Fe-4S]2+ cluster + 2 S-Adenosyl-L-methionine + 2 Reduced [2Fe-2S] ferredoxin + 8 H+ <=> Dihydrolipoylprotein + [Fe-S] cluster scaffold protein + 2 Hydrogen sulfide + 4 Fe2+ + 2 L-Methionine + 2 5'-Deoxyadenosine + 2 Oxidized [2Fe-2S] ferredoxin (R12424, EC 2.8.1.8). Catalysed by lipoyl synthase: lipA.

Further reactions:
- Dihydrolipoylprotein <=> Lipoylprotein. Dihydrolipoylprotein + NAD+ <=> Lipoylprotein + NADH + H+ (R03815, EC 1.8.1.4). Catalysed by dihydrolipoyl dehydrogenase: lpdA.
- 2-Oxoglutarate + Thiamin diphosphate => 3-Carboxy-1-hydroxypropyl-ThPP. 2-Oxoglutarate + Thiamin diphosphate <=> 3-Carboxy-1-hydroxypropyl-ThPP + CO2 (R00621, EC 1.2.4.2). Catalysed by 2-oxoglutarate dehydrogenase E1 component: sucA (B600_0487).
- 3-Carboxy-1-hydroxypropyl-ThPP + Enzyme N6-(lipoyl)lysine <=> [Dihydrolipoyllysine-residue succinyltransferase] S-succinyldihydrolipoyllysine + Thiamin diphosphate (R03316, EC 1.2.4.2). Catalysed by 2-oxoglutarate dehydrogenase E1 component: sucA.
- Links Thiamin diphosphate + 3-Methyl-2-oxobutanoic acid and 2-Methyl-1-hydroxypropyl-ThPP. 3-Methyl-2-oxobutanoic acid + Thiamin diphosphate <=> 2-Methyl-1-hydroxypropyl-ThPP + CO2 (R07599, EC 1.2.4.4). Catalysed by 2-oxoisovalerate dehydrogenase E1 component: B600_0382.
- Links 2-Methyl-1-hydroxypropyl-ThPP + Enzyme N6-(lipoyl)lysine and Thiamin diphosphate + [Dihydrolipoyllysine-residue (2-methylpropanoyl)transferase] S-(2-methylpropanoyl)dihydrolipoyllysine. 2-Methyl-1-hydroxypropyl-ThPP + Enzyme N6-(lipoyl)lysine <=> [Dihydrolipoyllysine-residue (2-methylpropanoyl)transferase] S-(2-methylpropanoyl)dihydrolipoyllysine + Thiamin diphosphate (R07600, EC 1.2.4.4). Catalysed by 2-oxoisovalerate dehydrogenase E1 component: B600_0382.
- Links Thiamin diphosphate + 4-Methyl-2-oxopentanoate and 3-Methyl-1-hydroxybutyl-ThPP. 4-Methyl-2-oxopentanoate + Thiamin diphosphate <=> 3-Methyl-1-hydroxybutyl-ThPP + CO2 (R07601, EC 1.2.4.4). Catalysed by 2-oxoisovalerate dehydrogenase E1 component: B600_0382.
- Links 3-Methyl-1-hydroxybutyl-ThPP + Enzyme N6-(lipoyl)lysine and Thiamin diphosphate + [Dihydrolipoyllysine-residue (2-methylpropanoyl)transferase] S-(3-methylbutanoyl)dihydrolipoyllysine. 3-Methyl-1-hydroxybutyl-ThPP + Enzyme N6-(lipoyl)lysine <=> [Dihydrolipoyllysine-residue (2-methylpropanoyl)transferase] S-(3-methylbutanoyl)dihydrolipoyllysine + Thiamin diphosphate (R07602, EC 1.2.4.4). Catalysed by 2-oxoisovalerate dehydrogenase E1 component: B600_0382.
- Links Thiamin diphosphate + (S)-3-Methyl-2-oxopentanoic acid and 2-Methyl-1-hydroxybutyl-ThPP. (S)-3-Methyl-2-oxopentanoic acid + Thiamin diphosphate <=> 2-Methyl-1-hydroxybutyl-ThPP + CO2 (R07603, EC 1.2.4.4). Catalysed by 2-oxoisovalerate dehydrogenase E1 component: B600_0382.
- Links 2-Methyl-1-hydroxybutyl-ThPP + Enzyme N6-(lipoyl)lysine and Thiamin diphosphate + [Dihydrolipoyllysine-residue (2-methylpropanoyl)transferase] S-(2-methylbutanoyl)dihydrolipoyllysine. 2-Methyl-1-hydroxybutyl-ThPP + Enzyme N6-(lipoyl)lysine <=> [Dihydrolipoyllysine-residue (2-methylpropanoyl)transferase] S-(2-methylbutanoyl)dihydrolipoyllysine + Thiamin diphosphate (R07604, EC 1.2.4.4). Catalysed by 2-oxoisovalerate dehydrogenase E1 component: B600_0382.
- [Dihydrolipoyllysine-residue succinyltransferase] S-glutaryldihydrolipoyllysine => Enzyme N6-(dihydrolipoyl)lysine + Glutaryl-CoA. Glutaryl-CoA + Enzyme N6-(dihydrolipoyl)lysine <=> CoA + [Dihydrolipoyllysine-residue succinyltransferase] S-glutaryldihydrolipoyllysine (R02571, EC 2.3.1.61). Catalysed by 2-oxoglutarate dehydrogenase E2 component (dihydrolipoamide succinyltransferase): sucB (B600_0488), B600_0258.
- [Dihydrolipoyllysine-residue succinyltransferase] S-succinyldihydrolipoyllysine => Succinyl-CoA + Enzyme N6-(dihydrolipoyl)lysine. Succinyl-CoA + Enzyme N6-(dihydrolipoyl)lysine <=> CoA + [Dihydrolipoyllysine-residue succinyltransferase] S-succinyldihydrolipoyllysine (R02570, EC 2.3.1.61). Catalysed by 2-oxoglutarate dehydrogenase E2 component (dihydrolipoamide succinyltransferase): sucB, B600_0258.
- (R)-Lipoate => Lipoyl-AMP. ATP + (R)-Lipoate <=> Diphosphate + Lipoyl-AMP (R07770, EC 6.3.1.20). Catalysed by lipoate---protein ligase: B600_0414, B600_0144.
- Octanoic acid => [Lipoyl-carrier protein E2]-N6-octanoyl-L-lysine. ATP + Octanoic acid + Lipoyl-carrier protein E2 <=> [Lipoyl-carrier protein E2]-N6-octanoyl-L-lysine + AMP + Diphosphate (R12429, EC 6.3.1.20). Catalysed by lipoate---protein ligase: B600_0414, B600_0144.
- (R)-Lipoate => Lipoylprotein. ATP + (R)-Lipoate + Glycine cleavage system H <=> Lipoylprotein + AMP + Diphosphate (R12433, EC 6.3.1.20). Catalysed by lipoate---protein ligase: B600_0414, B600_0144.
- Dihydrolipoate => Dihydrolipoyl-AMP. ATP + Dihydrolipoate <=> Dihydrolipoyl-AMP + Diphosphate (R12434). Catalysed by lipoate---protein ligase: B600_0414, B600_0144.
- (R)-Lipoate => Enzyme N6-(lipoyl)lysine. ATP + (R)-Lipoate + Lipoyl-carrier protein E2 <=> Enzyme N6-(lipoyl)lysine + AMP + Diphosphate (R12449, EC 6.3.1.20). Catalysed by lipoate---protein ligase: B600_0414, B600_0144.

Other genes on the map:
- gcvH (B600_0418): glycine cleavage system H protein [K02437]

Modules complete in this genome:
- Pyruvate oxidation, pyruvate => acetyl-CoA (M00307)
